A KEGG organism pathway
Organism: Gilliamella apis (Prokaryotes > Bacteria > other Gammaproteobacteria > Gilliamella)
The steps and any description are KEGG's general ones. This genome's genes are matched to them by orthology.

Reaction sequence 1
Step 1: Pyruvate => (S)-2-Acetolactate. (S)-2-Acetolactate + CO2 <=> 2 Pyruvate (R00226, EC 2.2.1.6). Catalysed by acetolactate synthase I/II/III large subunit: ilvG (RAM11_04755), ilvI (RAM11_05645); acetolactate synthase I/III small subunit: ilvN (RAM11_05650); acetolactate synthase II small subunit: ilvM (RAM11_04750).
Step 2: (S)-2-Acetolactate <=> 3-Hydroxy-3-methyl-2-oxobutanoic acid (R05071, EC 1.1.1.86). Catalysed by ketol-acid reductoisomerase: ilvC (RAM11_04910).
Step 3: 3-Hydroxy-3-methyl-2-oxobutanoic acid => (R)-2,3-Dihydroxy-3-methylbutanoate. (R)-2,3-Dihydroxy-3-methylbutanoate + NADP+ <=> 3-Hydroxy-3-methyl-2-oxobutanoic acid + NADPH + H+ (R04440, EC 1.1.1.86). Catalysed by ketol-acid reductoisomerase: ilvC.
Alternative to steps 2-3: (S)-2-Acetolactate => (R)-2,3-Dihydroxy-3-methylbutanoate. (R)-2,3-Dihydroxy-3-methylbutanoate + NADP+ <=> (S)-2-Acetolactate + NADPH + H+ (R04439, EC 1.1.1.86). Catalysed by ketol-acid reductoisomerase: ilvC.
Step 4: (R)-2,3-Dihydroxy-3-methylbutanoate => 3-Methyl-2-oxobutanoic acid. (R)-2,3-Dihydroxy-3-methylbutanoate <=> 3-Methyl-2-oxobutanoic acid + H2O (R04441, EC 4.2.1.9). Catalysed by dihydroxy-acid dehydratase: ilvD (RAM11_02425), ilvD (RAM11_04740).
Step 5: 3-Methyl-2-oxobutanoic acid <=> L-Valine. L-Valine + 2-Oxoglutarate <=> 3-Methyl-2-oxobutanoic acid + L-Glutamate (R01214, EC 2.6.1.42). Catalysed by branched-chain amino acid aminotransferase: RAM11_04745.
Step 6: New starting compound: 2-Oxobutanoate => (S)-2-Aceto-2-hydroxybutanoate. Pyruvate + 2-Oxobutanoate <=> (S)-2-Aceto-2-hydroxybutanoate + CO2 (R08648, EC 2.2.1.6). Catalysed by acetolactate synthase I/II/III large subunit: ilvG, ilvI; acetolactate synthase I/III small subunit: ilvN; acetolactate synthase II small subunit: ilvM.
Step 7: (S)-2-Aceto-2-hydroxybutanoate <=> (R)-3-Hydroxy-3-methyl-2-oxopentanoate (R05069, EC 1.1.1.86). Catalysed by ketol-acid reductoisomerase: ilvC.
Step 8: (R)-3-Hydroxy-3-methyl-2-oxopentanoate => (R)-2,3-Dihydroxy-3-methylpentanoate. (R)-2,3-Dihydroxy-3-methylpentanoate + NADP+ <=> (R)-3-Hydroxy-3-methyl-2-oxopentanoate + NADPH + H+ (R05068, EC 1.1.1.86). Catalysed by ketol-acid reductoisomerase: ilvC.
Step 9: (R)-2,3-Dihydroxy-3-methylpentanoate => (S)-3-Methyl-2-oxopentanoic acid. (R)-2,3-Dihydroxy-3-methylpentanoate <=> (S)-3-Methyl-2-oxopentanoic acid + H2O (R05070, EC 4.2.1.9). Catalysed by dihydroxy-acid dehydratase: ilvD.
Step 10: (S)-3-Methyl-2-oxopentanoic acid <=> L-Isoleucine. L-Isoleucine + 2-Oxoglutarate <=> (S)-3-Methyl-2-oxopentanoic acid + L-Glutamate (R02199, EC 2.6.1.42). Catalysed by branched-chain amino acid aminotransferase: RAM11_04745.

Reaction sequence 2
Step 1: Oxaloacetate + Acetyl-CoA => Citrate. Citrate + CoA <=> Acetyl-CoA + H2O + Oxaloacetate (R00351, EC 2.3.3.1). Catalysed by citrate synthase: RAM11_11630.
Step 2: Citrate => Isocitrate. Citrate <=> cis-Aconitate + H2O (R01325, EC 4.2.1.3). Catalysed by aconitate hydratase: RAM11_11640. Then: Isocitrate <=> cis-Aconitate + H2O (R01900, EC 4.2.1.3). Catalysed by aconitate hydratase: RAM11_11640. Alternatively: Citrate <=> Isocitrate (R01324, EC 4.2.1.3). Catalysed by aconitate hydratase: RAM11_11640.
Step 3: Isocitrate => 2-Oxoglutarate. Isocitrate + NADP+ <=> Oxalosuccinate + NADPH + H+ (R01899, EC 1.1.1.42). Catalysed by isocitrate dehydrogenase: icd (RAM11_11635). Then: Oxalosuccinate <=> 2-Oxoglutarate + CO2 (R00268, EC 1.1.1.42). Catalysed by isocitrate dehydrogenase: icd. Alternatively: Isocitrate + NADP+ <=> 2-Oxoglutarate + CO2 + NADPH + H+ (R00267, EC 1.1.1.42). Catalysed by isocitrate dehydrogenase: icd.

Reaction sequence 3
Step 1: L-Glutamate => N-Acetyl-L-glutamate. Acetyl-CoA + L-Glutamate <=> CoA + N-Acetyl-L-glutamate (R00259, EC 2.3.1.1). Catalysed by amino-acid N-acetyltransferase: argA (RAM11_02895).
Step 2: N-Acetyl-L-glutamate => N-Acetyl-L-glutamate 5-phosphate. ATP + N-Acetyl-L-glutamate <=> ADP + N-Acetyl-L-glutamate 5-phosphate (R02649, EC 2.7.2.8). Catalysed by acetylglutamate kinase: argB (RAM11_06430).
Step 3: N-Acetyl-L-glutamate 5-phosphate => N-Acetyl-L-glutamate 5-semialdehyde. N-Acetyl-L-glutamate 5-semialdehyde + Orthophosphate + NADP+ <=> N-Acetyl-L-glutamate 5-phosphate + NADPH + H+ (R03443, EC 1.2.1.38). Catalysed by N-acetyl-gamma-glutamyl-phosphate reductase: argC (RAM11_06425).
Step 4: N-Acetyl-L-glutamate 5-semialdehyde => N-Acetylornithine. N-Acetylornithine + 2-Oxoglutarate <=> N-Acetyl-L-glutamate 5-semialdehyde + L-Glutamate (R02283, EC 2.6.1.11). Catalysed by acetylornithine/N-succinyldiaminopimelate aminotransferase: RAM11_10770.
Step 5: N-Acetylornithine => L-Ornithine. N-Acetylornithine + H2O <=> Acetate + L-Ornithine (R00669, EC 3.5.1.16). Catalysed by acetylornithine deacetylase: argE (RAM11_06720).

Reaction sequence 4
Step 1: 3-Methyl-2-oxobutanoic acid + Acetyl-CoA => alpha-Isopropylmalate. alpha-Isopropylmalate + CoA <=> Acetyl-CoA + 3-Methyl-2-oxobutanoic acid + H2O (R01213, EC 2.3.3.13). Catalysed by 2-isopropylmalate synthase: leuA (RAM11_10590).
Step 2: alpha-Isopropylmalate => (2R,3S)-3-Isopropylmalate. alpha-Isopropylmalate <=> 2-Isopropylmaleate + H2O (R03968, EC 4.2.1.33). Catalysed by 3-isopropylmalate/(R)-2-methylmalate dehydratase large subunit: leuC (RAM11_10600); 3-isopropylmalate/(R)-2-methylmalate dehydratase small subunit: leuD (RAM11_10605). Then: (2R,3S)-3-Isopropylmalate <=> 2-Isopropylmaleate + H2O (R04001, EC 4.2.1.33). Catalysed by 3-isopropylmalate/(R)-2-methylmalate dehydratase large subunit: leuC; 3-isopropylmalate/(R)-2-methylmalate dehydratase small subunit: leuD.
Step 3: (2R,3S)-3-Isopropylmalate => 4-Methyl-2-oxopentanoate. (2R,3S)-3-Isopropylmalate + NAD+ <=> (2S)-2-Isopropyl-3-oxosuccinate + NADH + H+ (R04426, EC 1.1.1.85). Catalysed by 3-isopropylmalate dehydrogenase: leuB (RAM11_10595). Then: 4-Methyl-2-oxopentanoate + CO2 <=> (2S)-2-Isopropyl-3-oxosuccinate (R01652). Non-enzymatic.

Reaction sequence 5 (genes listed for only part of it)
Step 1: Pyruvate + Thiamin diphosphate => 2-(alpha-Hydroxyethyl)thiamine diphosphate. Pyruvate + Thiamin diphosphate <=> 2-(alpha-Hydroxyethyl)thiamine diphosphate + CO2 (R00014, EC 1.2.4.1, 2.2.1.6). Catalysed by pyruvate dehydrogenase E1 component: aceE (RAM11_08825); acetolactate synthase I/II/III large subunit: ilvG, ilvI; acetolactate synthase I/III small subunit: ilvN; acetolactate synthase II small subunit: ilvM.
Step 2: 2-(alpha-Hydroxyethyl)thiamine diphosphate + Enzyme N6-(lipoyl)lysine <=> [Dihydrolipoyllysine-residue acetyltransferase] S-acetyldihydrolipoyllysine + Thiamin diphosphate (R03270, EC 1.2.4.1). Catalysed by pyruvate dehydrogenase E1 component: aceE.
Step 3: [Dihydrolipoyllysine-residue acetyltransferase] S-acetyldihydrolipoyllysine => Acetyl-CoA + Enzyme N6-(dihydrolipoyl)lysine. Reaction R02569. No gene is listed for this step.
Alternative to steps 1-3: Pyruvate => Acetyl-CoA. Pyruvate + CoA + NAD+ <=> Acetyl-CoA + CO2 + NADH + H+ (R00209, EC 1.2.1.104). Catalysed by pyruvate dehydrogenase E1 component: aceE; dihydrolipoyl dehydrogenase: lpdA (RAM11_08815). Alternatively: 2 Reduced ferredoxin + Acetyl-CoA + CO2 + 2 H+ <=> 2 Oxidized ferredoxin + Pyruvate + CoA (R01196, EC 1.2.7.1). Catalysed by pyruvate-ferredoxin/flavodoxin oxidoreductase: nifJ (RAM11_05905). Alternatively: Pyruvate + CoA + Oxidized flavodoxin <=> Acetyl-CoA + CO2 + Reduced flavodoxin (R10866, EC 1.2.8.1). Catalysed by pyruvate-ferredoxin/flavodoxin oxidoreductase: nifJ.
Step 4: Enzyme N6-(dihydrolipoyl)lysine => Enzyme N6-(lipoyl)lysine. Enzyme N6-(dihydrolipoyl)lysine + NAD+ <=> Enzyme N6-(lipoyl)lysine + NADH + H+ (R07618, EC 1.8.1.4). Catalysed by dihydrolipoyl dehydrogenase: lpdA.

Reaction sequence 6 (genes listed for only part of it)
Step 1: Pyruvate => (R)-2-Methylmalate. Reaction R07399. No gene is listed for this step.
Step 2: (R)-2-Methylmalate => 2-Methylmaleate. (R)-2-Methylmalate <=> 2-Methylmaleate + H2O (R03896, EC 4.2.1.35). Catalysed by 3-isopropylmalate/(R)-2-methylmalate dehydratase large subunit: leuC; 3-isopropylmalate/(R)-2-methylmalate dehydratase small subunit: leuD.
Step 3: 2-Methylmaleate => D-erythro-3-Methylmalate. 2-Methylmaleate + H2O <=> D-erythro-3-Methylmalate (R03898, EC 4.2.1.35). Catalysed by 3-isopropylmalate/(R)-2-methylmalate dehydratase large subunit: leuC; 3-isopropylmalate/(R)-2-methylmalate dehydratase small subunit: leuD.
Step 4: D-erythro-3-Methylmalate => 2-Oxobutanoate. 2-Oxobutanoate + CO2 + NADH + H+ <=> D-erythro-3-Methylmalate + NAD+ (R00994, EC 1.1.1.85). Catalysed by 3-isopropylmalate dehydrogenase: leuB.

Further reactions
L-Aspartate => 4-Phospho-L-aspartate. ATP + L-Aspartate <=> ADP + 4-Phospho-L-aspartate (R00480, EC 2.7.2.4). Catalysed by aspartate kinase: lysC (RAM11_10315).
4-Phospho-L-aspartate => L-Aspartate 4-semialdehyde. L-Aspartate 4-semialdehyde + Orthophosphate + NADP+ <=> 4-Phospho-L-aspartate + NADPH + H+ (R02291, EC 1.2.1.11). Catalysed by aspartate-semialdehyde dehydrogenase: asd (RAM11_01760).
2-Oxoglutarate <=> L-Glutamate. L-Alanine + 2-Oxoglutarate <=> Pyruvate + L-Glutamate (R00258, EC 2.6.1.2). Catalysed by alanine-synthesizing transaminase: RAM11_03200.
Links 2-Oxoglutarate + L-Phenylalanine and L-Glutamate + Phenylpyruvate. L-Phenylalanine + 2-Oxoglutarate <=> Phenylpyruvate + L-Glutamate (R00694, EC 2.6.1.1). Catalysed by aspartate aminotransferase: RAM11_02355.
Links 2-Oxoglutarate + L-Tyrosine and L-Glutamate + 3-(4-Hydroxyphenyl)pyruvate. L-Tyrosine + 2-Oxoglutarate <=> 3-(4-Hydroxyphenyl)pyruvate + L-Glutamate (R00734, EC 2.6.1.1). Catalysed by aspartate aminotransferase: RAM11_02355.
2-Oxoglutarate => Succinyl-CoA. 2-Oxoglutarate + CoA + NAD+ <=> Succinyl-CoA + CO2 + NADH + H+ (R08549, EC 1.2.1.105). Catalysed by dihydrolipoyl dehydrogenase: lpdA.
2-Oxoadipate => Glutaryl-CoA. 2-Oxoadipate + CoA + NAD+ <=> Glutaryl-CoA + CO2 + NADH + H+ (R01933, EC 1.2.1.-). Catalysed by dihydrolipoyl dehydrogenase: lpdA.
3-Methyl-2-oxobutanoic acid => 2-Methylpropanoyl-CoA. 3-Methyl-2-oxobutanoic acid + CoA + NAD+ <=> 2-Methylpropanoyl-CoA + CO2 + NADH + H+ (R01210, EC 1.2.1.25). Catalysed by dihydrolipoyl dehydrogenase: lpdA.
2-Oxobutanoate <=> (S)-2-Aminobutanoate. (S)-2-Aminobutanoate + 2-Oxoglutarate <=> 2-Oxobutanoate + L-Glutamate (R10991, EC 2.6.1.42). Catalysed by branched-chain amino acid aminotransferase: RAM11_04745.
(S)-3-Methyl-2-oxopentanoic acid => (S)-2-Methylbutanoyl-CoA. (S)-3-Methyl-2-oxopentanoic acid + CoA + NAD+ <=> (S)-2-Methylbutanoyl-CoA + CO2 + NADH + H+ (R03171, EC 1.2.1.25). Catalysed by dihydrolipoyl dehydrogenase: lpdA.
Oxaloacetate <=> L-Aspartate. L-Aspartate + 2-Oxoglutarate <=> Oxaloacetate + L-Glutamate (R00355, EC 2.6.1.1). Catalysed by aspartate aminotransferase: RAM11_02355.
alpha-Isopropylmalate => (2R,3S)-3-Isopropylmalate. (2R,3S)-3-Isopropylmalate <=> alpha-Isopropylmalate (R10170, EC 4.2.1.33). Catalysed by 3-isopropylmalate/(R)-2-methylmalate dehydratase large subunit: leuC; 3-isopropylmalate/(R)-2-methylmalate dehydratase small subunit: leuD.
(2R,3S)-3-Isopropylmalate => 4-Methyl-2-oxopentanoate. (2R,3S)-3-Isopropylmalate + NAD+ <=> 4-Methyl-2-oxopentanoate + CO2 + NADH + H+ (R10052, EC 1.1.1.85). Catalysed by 3-isopropylmalate dehydrogenase: leuB.
4-Methyl-2-oxopentanoate <=> L-Leucine. L-Leucine + 2-Oxoglutarate <=> 4-Methyl-2-oxopentanoate + L-Glutamate (R01090, EC 2.6.1.42). Catalysed by branched-chain amino acid aminotransferase: RAM11_04745.
4-Methyl-2-oxopentanoate => 3-Methylbutanoyl-CoA. 4-Methyl-2-oxopentanoate + CoA + NAD+ <=> 3-Methylbutanoyl-CoA + CO2 + NADH + H+ (R01651, EC 1.2.1.25). Catalysed by dihydrolipoyl dehydrogenase: lpdA.
2-(2'-Methylthio)ethylmalic acid <=> 3-(2'-Methylthio)ethylmalic acid (R08620, EC 4.2.1.170). Catalysed by 3-isopropylmalate/(R)-2-methylmalate dehydratase large subunit: leuC.
Links 2-Oxo-5-methylthiopentanoic acid and Homomethionine. 2-Oxo-5-methylthiopentanoic acid + L-Amino acid <=> Homomethionine + 2-Oxo acid (R08622, EC 2.6.1.-). Catalysed by branched-chain amino acid aminotransferase: RAM11_04745.
2-(3'-Methylthio)propylmalic acid <=> 3-(3'-Methylthio)propylmalic acid (R08624, EC 4.2.1.170). Catalysed by 3-isopropylmalate/(R)-2-methylmalate dehydratase large subunit: leuC.
Links 2-Oxo-6-methylthiohexanoic acid and Dihomomethionine. 2-Oxo-6-methylthiohexanoic acid + L-Amino acid <=> Dihomomethionine + 2-Oxo acid (R08626, EC 2.6.1.-). Catalysed by branched-chain amino acid aminotransferase: RAM11_04745.
2-(4'-Methylthio)butylmalic acid <=> 3-(4'-Methylthio)butylmalic acid (R08628, EC 4.2.1.170). Catalysed by 3-isopropylmalate/(R)-2-methylmalate dehydratase large subunit: leuC.
2-(5'-Methylthio)pentylmalic acid <=> 3-(5'-Methylthio)pentylmalic acid (R08634, EC 4.2.1.170). Catalysed by 3-isopropylmalate/(R)-2-methylmalate dehydratase large subunit: leuC.
2-(6'-Methylthio)hexylmalic acid <=> 3-(6'-Methylthio)hexylmalic acid (R08641, EC 4.2.1.170). Catalysed by 3-isopropylmalate/(R)-2-methylmalate dehydratase large subunit: leuC.
2-(7'-Methylthio)heptylmalic acid <=> 3-(7'-Methylthio)heptylmalic acid (R08645, EC 4.2.1.170). Catalysed by 3-isopropylmalate/(R)-2-methylmalate dehydratase large subunit: leuC.

Name of this pathway: 2-Oxocarboxylic acid metabolism - Gilliamella apis
KEGG pathway gaq01210
Class: Pathway map

Modules complete in this genome
Valine/isoleucine biosynthesis, pyruvate => valine / 2-oxobutanoate => isoleucine (M00019)
Ornithine biosynthesis, glutamate => ornithine (M00028)
Citrate cycle, first carbon oxidation, oxaloacetate => 2-oxoglutarate (M00010)
Leucine biosynthesis, 2-oxoisovalerate => 2-oxoisocaproate (M00432)
Pyruvate oxidation, pyruvate => acetyl-CoA (M00307)
